A KEGG organism pathway
Organism: Xanthomonas citri subsp. citri UI6 (Prokaryotes > Bacteria > other Gammaproteobacteria > Xanthomonas)
Genes are placed on KEGG's reference pathway by orthology. The organism may not use every step.

Reactions
* 3-[(3aS,4S,5R,7aS)-5-Hydroxy-7a-methyl-1-oxooctahydro-1H-inden-4-yl]-3-oxopropanoyl-CoA => Acetyl-CoA + (3aS,4S,5R,7aS)-5-Hydroxy-7a-methyl-1-oxooctahydro-1H-indene-4-carboxyl-CoA. 3-[(3aS,4S,5R,7aS)-5-Hydroxy-7a-methyl-1-oxooctahydro-1H-inden-4-yl]-3-oxopropanoyl-CoA + CoA <=> (3aS,4S,5R,7aS)-5-Hydroxy-7a-methyl-1-oxooctahydro-1H-indene-4-carboxyl-CoA + Acetyl-CoA (R13479, EC 2.3.1.16). Catalysed by acetyl-CoA acyltransferase: J158_02160.
* 9-Carboxy-6-methyl-3,7-dioxononanoyl-CoA => Acetyl-CoA + 7-Carboxy-4-methyl-5-oxoheptanoyl-CoA. 9-Carboxy-6-methyl-3,7-dioxononanoyl-CoA + CoA <=> 7-Carboxy-4-methyl-5-oxoheptanoyl-CoA + Acetyl-CoA (R13483, EC 2.3.1.16). Catalysed by acetyl-CoA acyltransferase: J158_02160.
* 3,24-Dioxocholest-4-en-26-oyl-CoA => Propanoyl-CoA + 3-Oxochol-4-en-24-oyl-CoA. 3,24-Dioxocholest-4-en-26-oyl-CoA + CoA <=> 3-Oxochol-4-en-24-oyl-CoA + Propanoyl-CoA (R13467, EC 2.3.1.16). Catalysed by acetyl-CoA acyltransferase: J158_02160.
* 3,22-Dioxochol-4-en-24-oyl-CoA => Acetyl-CoA + 3-Oxopregnene-20-carboxyl-CoA. 3,22-Dioxochol-4-en-24-oyl-CoA + CoA <=> 3-Oxopregnene-20-carboxyl-CoA + Acetyl-CoA (R13471, EC 2.3.1.16). Catalysed by acetyl-CoA acyltransferase: J158_02160.

The pathway described above: Steroid degradation - Xanthomonas citri subsp. citri UI6
KEGG pathway xcj00984
Class: Metabolism > Xenobiotics biodegradation and metabolism
